Cardiolipin Biosynthesis CL(a-13:0/i-15:0/23:0/i-24:0) (PW595494)

Organism: Bos taurus
Category: Metabolic
Propagated by homology from PW406533

Description
Cardiolipin (CL) is an important component of the inner mitochondrial membrane where it constitutes about 20% of the total lipid composition. It is essential for the optimal function of numerous enzymes that are involved in mitochondrial energy metabolism (Wikipedia). Cardiolipin biosynthesis occurs mainly in the mitochondria, but there also exists an alternative synthesis route for CDP-diacylglycerol that takes place in the endoplasmic reticulum. This second route may supplement this pathway. All membrane-localized enzymes are coloured dark green in the image. First, dihydroxyacetone phosphate (or glycerone phosphate) from glycolysis is used by the cytosolic enzyme glycerol-3-phosphate dehydrogenase [NAD(+)] to synthesize sn-glycerol 3-phosphate. Second, the mitochondrial outer membrane enzyme glycerol-3-phosphate acyltransferase esterifies an acyl-group to the sn-1 position of sn-glycerol 3-phosphate to form 1-acyl-sn-glycerol 3-phosphate (lysophosphatidic acid or LPA). Third, the enzyme 1-acyl-sn-glycerol-3-phosphate acyltransferase converts LPA into phosphatidic acid (PA or 1,2-diacyl-sn-glycerol 3-phosphate) by esterifying an acyl-group to the sn-2 position of the glycerol backbone. PA is then transferred to the inner mitochondrial membrane to continue cardiolipin synthesis. Fourth, magnesium-dependent phosphatidate cytidylyltransferase catalyzes the conversion of PA into CDP-diacylglycerol. Fifth, CDP-diacylglycerol--glycerol-3-phosphate 3-phosphatidyltransferase synthesizes phosphatidylglycerophosphate (PGP). Sixth, phosphatidylglycerophosphatase and protein-tyrosine phosphatase dephosphorylates PGP to form phosphatidylglycerol (PG). Last, cardiolipin synthase catalyzes the synthesis of cardiolipin by transferring a phosphatidyl group from a second CDP-diacylglycerol to PG. It requires a divalent metal cation cofactor.

Reactions among these elements
1. Dihydroxyacetone phosphate + NADH => Glycerol 3-phosphate + NAD; enzyme: Glycerol-3-phosphate dehydrogenase [NAD(+)], cytoplasmic (GPD1)
2. Anteisotridecanoyl-CoA + Glycerol 3-phosphate => Coenzyme A + LysoPA(a-13:0/0:0); enzyme: Glycerol-3-phosphate acyltransferase
3. LysoPA(a-13:0/0:0) + Isopentadecanoyl-CoA => PA(a-13:0/i-15:0) + Coenzyme A; enzyme: 1-Acyl-sn-glycerol-3-phosphate acyltransferase epsilon
4. Cytidine triphosphate + PA(a-13:0/i-15:0) => Pyrophosphate + CDP-DG(a-13:0/i-15:0); enzyme: Phosphatidate cytidylyltransferase 2
5. CDP-DG(a-13:0/i-15:0) + Glycerol 3-phosphate => PGP(a-13:0/i-15:0) + Cytidine monophosphate; enzyme: CDP-diacylglycerol--glycerol-3-phosphate 3-phosphatidyltransferase, mitochondrial

Proteins
Glycerol-3-phosphate dehydrogenase [NAD(+)], cytoplasmic (GPD1, Q5EA88); Glycerol-3-phosphate dehydrogenase [NAD(+)], cytoplasmic (GPD1, Q2HJE6); Phosphatidate cytidylyltransferase 2 (CDS2, A0JNC1); CDP-diacylglycerol--glycerol-3-phosphate 3-phosphatidyltransferase, mitochondrial (PGS1, Q2KJ28); Glycerol-3-phosphate acyltransferase; 1-Acyl-sn-glycerol-3-phosphate acyltransferase epsilon; Phosphatidylglycerophosphatase and protein-tyrosine phosphatase 1; Cardiolipin synthase

Genes in the diagram
GPAM, AGPAT4, PTPMT1, CRLS1

Metabolites
Anteisotridecanoyl-CoA; CDP-DG(a-13:0/i-15:0); Coenzyme A; Cytidine monophosphate; Cytidine triphosphate; Dihydroxyacetone phosphate; Glycerol 3-phosphate; Hydrogen Ion; Isopentadecanoyl-CoA; LysoPA(a-13:0/0:0); NAD; NADH; PA(a-13:0/i-15:0); PG(16:0/16:0); PGP(a-13:0/i-15:0); Phosphate; Pyrophosphate; Water